One subsystem of EMBL GEMs Propionibacterium namnetense NTS 31307302, a genome-scale metabolic model of Propionibacterium namnetense NTS 31307302: 4 reactions and 1 gene.
The model file names no subsystems; reactions are grouped by the subsystem or pathway that their identifiers have in BiGG, VMH, KEGG or MetaCyc, so a group may be only a fragment of its pathway.

- 4-Hydroxybenzoate + ATP + CoA → AMP + Diphosphate + 4 hydroxybenoyl CoA in the cytosol. 4-hydroxybenzoate--coenzyme A ligase (EC 6.2.1.27), no gene assigned.
- 4-Hydroxybenzoate + Succinyl-CoA ⇌ Succinate + 4 hydroxybenoyl CoA in the cytosol. Succinyl:4-hydroxybenzoate CoA transferase, encoded by WP_063811231.1.
- 4 H+ + Succinyl-CoA + Benzoate ⇌ Succinate + Benzoyl-CoA in the cytosol. Succinyl:benzoate CoA transferase, encoded by WP_063811231.1.
- CoA + 4 H+ + O-Succinylbenzoyl-CoA ⇌ Succinyl-CoA + Benzoyl-CoA in the cytosol. Benzoylsuccinyl-CoA thiolase, no gene assigned.

Subsystem: Aromatic Compound degradation